One subsystem of Core_model_1_0_0_alpha (Subasree514/Flux_Simulations), a genome-scale metabolic model of an organism or community that the file does not name: 4 reactions.

1. 3-HYDROXYPROPIONATE-DEHYDROGENASE-RXN:NIL, EC 1.1.1.59
   3-HYDROXY-PROPIONATE + NAD -> H+ + MALONATE-S-ALD + NADH  (mitochondrion)

2. PROPCOASYN-RXN:NIL, EC 1.3.99.3
   NAD + PROPIONYL-COA -> H+ + NADH + ACRYLYL-COA  (peroxisome)

3. RXN-6383:NIL, EC 4.2.1.17
   3-HYDROXY-PROPIONYL-COA <-> H2O + 4 H+ + ACRYLYL-COA  (peroxisome)

4. RXN-6384:NIL, EC 3.1.2.4
   3-HYDROXY-PROPIONYL-COA + H2O -> 5 H+ + 3-HYDROXY-PROPIONATE + CO-A  (peroxisome)

Subsystem: β-alanine biosynthesis II